CoA synthesis in Streptococcus agalactiae GB00893
Subsystem of AGORA2 Streptococcus agalactiae GB00893, a genome-scale metabolic model of Streptococcus agalactiae GB00893, version 2.01. It holds 10 reactions and 11 genes.

1. 2 dehydropantoate formaldehyde lyase 3 methyl 2 oxobutanoate forming
   2-Dehydropantoate ⇌ 3-methyl-2-oxobutanoate + formaldehyde  (cytosol)
   Genes: SAG0348_RS114665

2. acyl-carrier protein synthase, EC 2.7.8.7
   apoprotein + CoA → acyl carrier protein + H+ + adenosine 3,5-bismonophosphate(4-)  (cytosol)
   Genes: SAG0348_RS113530 or (SAG0348_RS113605 or WP_000448264.1)

3. 2-dehydropantoate 2-reductase, EC 1.1.1.169
   2-Dehydropantoate + H+ + NADPH → NADP+ + (R)-Pantoate  (cytosol)
   Genes: 1154939.3.593.peg

4. Pantothenate Kinase, EC 2.7.1.33
   ATP + (R)-Pantothenate → D-4-Phosphopantothenate + ADP + H+  (cytosol)
   Genes: 1154939.3.847_7.peg

5. Phosphopantothenate-Cysteine Ligase, EC 6.3.2.-, 6.3.2.5
   D-4-Phosphopantothenate + ATP + L-cysteine → N-((R)-4-Phosphopantothenoyl)-L-cysteine + AMP + H+ + Diphosphate  (cytosol)
   Genes: SAG0348_RS111765

6. Phosphopantothenoylcysteine Decarboxylase, EC 4.1.1.36
   N-((R)-4-Phosphopantothenoyl)-L-cysteine + H+ → CO2 + Pantetheine 4-phosphate  (cytosol)
   Genes: 1154939.3.1935.peg

7. Phosphopantetheine Adenylyltransferase (Ec 2.7.7.3)
   ATP + H+ + Pantetheine 4-phosphate → Dephospho-CoA + Diphosphate  (cytosol)
   Genes: 1154939.3.1439_15.peg

8. Dephospho Coenzyme A Kinase, EC 2.7.1.24
   ATP + Dephospho-CoA → ADP + CoA + H+  (cytosol)
   Genes: 1154939.3.295_12.peg

9. ATP:Pantothenate 4-Phosphotransferase, EC 2.7.1.33
   ATP + pantetheine ⇌ ADP + H+ + Pantetheine 4-phosphate  (cytosol)
   Genes: 1154939.3.847_7.peg

10. (R)-4-Phosphopantothenate:L-Cysteine Ligase Ec:6.3.2.5
   D-4-Phosphopantothenate + CTP + L-cysteine → N-((R)-4-Phosphopantothenoyl)-L-cysteine + CMP + H+ + Diphosphate  (cytosol)
   Genes: 1154939.3.1934.peg

Genes: SAG0348_RS114665, SAG0348_RS113530, SAG0348_RS113605, WP_000448264.1, 1154939.3.295_12.peg, 1154939.3.593.peg, 1154939.3.847_7.peg, 1154939.3.1935.peg, SAG0348_RS111765, 1154939.3.1439_15.peg, 1154939.3.1934.peg